Threonine and Lysine Metabolism in an organism or community that the file does not name
Subsystem of Model Exported from COBRA Toolbox (egreen18/LrGG_GEM), a genome-scale metabolic model of an organism or community that the file does not name. It holds 13 reactions and 15 genes.
The model file names no subsystems; reactions are grouped by the subsystem or pathway that their identifiers have in BiGG, VMH, KEGG or MetaCyc, so a group may be only a fragment of its pathway.

1. Aspartate kinase (ASPK), EC 2.7.2.4
   ATP + L-Aspartate ⇌ ADP + 4-Phospho-L-aspartate  (cytosol)
   Genes: COBRAProtein122 [lcl_NC_013198_1_prot_WP_014568951_1_114] or COBRAProtein123 [lcl_NC_013198_1_prot_WP_014569939_1_2104]

2. Aspartate-semialdehyde dehydrogenase (ASAD), EC 1.2.1.11
   Phosphate + NADP+ + L-Aspartate 4-semialdehyde ⇌ H+ + NADPH + 4-Phospho-L-aspartate  (cytosol)
   Genes: COBRAProtein110 [lcl_NC_013198_1_prot_WP_005710900_1_116]

3. L-allo-threonine dehydrogenase (ATHRDHr), EC 1.1.1.381
   NADP+ + L-Allo-threonine ⇌ H+ + NADPH + L-2-Amino-3-oxobutanoate  (cytosol)
   Genes: COBRAProtein126 [lcl_NC_013198_1_prot_WP_014570091_1_2341]

4. Homoserine dehydrogenase (NADPH) (HSDy), EC 1.1.1.3
   NADP+ + L-Homoserine ⇌ H+ + NADPH + L-Aspartate 4-semialdehyde  (cytosol)
   Genes: COBRAProtein384 [lcl_NC_013198_1_prot_WP_014569938_1_2103]

5. Dihydrodipicolinate synthase (DHDPS)
   Pyruvate + L-Aspartate 4-semialdehyde → 2 H2O + H+ + 2,3-Dihydrodipicolinate  (cytosol)
   Genes: COBRAProtein211 [lcl_NC_013198_1_prot_WP_014568947_1_108]

6. Dihydrodipicolinate reductase (NADPH) (DHDPRy), EC 1.3.1.26
   H+ + NADPH + 2,3-Dihydrodipicolinate → NADP+ + 2,3,4,5-Tetrahydrodipicolinate  (cytosol)
   Genes: COBRAProtein210 [lcl_NC_013198_1_prot_WP_014568946_1_107]

7. Tetrahydrodipicolinate succinylase (THDPS), EC 2.3.1.117
   H2O + Succinyl-CoA + 2,3,4,5-Tetrahydrodipicolinate → CoA + N-Succinyl-2-L-amino-6-oxoheptanedioate  (cytosol)

8. Succinyldiaminopimelate transaminase (SDPTA), EC 2.6.1.17
   2-Oxoglutarate + N-Succinyl-LL-2,6-diaminoheptanedioate ⇌ L-Glutamate + N-Succinyl-2-L-amino-6-oxoheptanedioate  (cytosol)

9. Homoserine kinase (HSK), EC 2.7.1.39
   ATP + L-Homoserine → ADP + H+ + O-Phospho-L-homoserine  (cytosol)
   Genes: COBRAProtein386 [lcl_NC_013198_1_prot_WP_014569936_1_2101]

10. Threonine synthase (THRS), EC 4.2.3.1
   H2O + O-Phospho-L-homoserine → Phosphate + L-Threonine  (cytosol)
   Genes: COBRAProtein18 [lcl_NC_013198_1_prot_WP_014569937_1_2102]

11. Succinyl-diaminopimelate desuccinylase (SDPDS), EC 3.5.1.18
   H2O + N-Succinyl-LL-2,6-diaminoheptanedioate → Succinate + LL-2,6-Diaminoheptanedioate  (cytosol)
   Genes: COBRAProtein605 [lcl_NC_013198_1_prot_WP_005684892_1_1157] or COBRAProtein606 [lcl_NC_013198_1_prot_WP_005687927_1_2665] or COBRAProtein44 [lcl_NC_013198_1_prot_WP_014569102_1_458] or COBRAProtein607 [lcl_NC_013198_1_prot_WP_014569316_1_779]

12. Diaminopimelate epimerase (DAPE), EC 5.1.1.7
   LL-2,6-Diaminoheptanedioate ⇌ Meso-2,6-Diaminoheptanedioate  (cytosol)
   Genes: COBRAProtein199 [lcl_NC_013198_1_prot_WP_014568952_1_115]

13. Diaminopimelate decarboxylase (DAPDC), EC 4.1.1.20
   H+ + Meso-2,6-Diaminoheptanedioate → CO2 + L-Lysine  (cytosol)
   Genes: COBRAProtein198 [lcl_NC_013198_1_prot_WP_014568950_1_112]